One subsystem of Achromobacter xylosoxidans GCF_002192695.1 (cristalzucsd/Achromobacter_xylosoxidans), a genome-scale metabolic model of Achromobacter xylosoxidans: 16 reactions and 15 genes.
The model file names no subsystems; reactions are grouped by the subsystem or pathway that their identifiers have in BiGG, VMH, KEGG or MetaCyc, so a group may be only a fragment of its pathway.

1. Homoserine O-succinyltransferase, EC 2.3.1.46
   L-Homoserine + Succinyl-CoA → O-Succinyl-L-homoserine + CoA  (cytoplasm)
   Rhea 22010, 22011; KEGG R01777; MetaNetX MNXR100741

2. O-succinylhomoserine lyase (L-cysteine), EC 2.5.1.48
   L-Cysteine + O-Succinyl-L-homoserine → H+ + L-Cystathionine + Succinate  (cytoplasm)
   Genes: G_WP_088141513__46__1 [WP_088141513.1]
   Rhea 20398, 20399; KEGG R03260; MetaNetX MNXR104380

3. Cystathionine b-lyase, EC 4.4.1.8
   L-Cystathionine + H2O → Ammonium + Pyruvate + L-Homocysteine  (cytoplasm)
   Genes: G_WP_373557809__46__1 [WP_373557809.1] or G_WP_088140347__46__1 [WP_088140347.1]
   Rhea 13967, 13965; KEGG R01286; MetaNetX MNXR96469

4. Methionine synthase, EC 2.1.1.13
   5-Methyltetrahydrofolate + L-Homocysteine → H+ + L-Methionine + 5,6,7,8-Tetrahydrofolate  (cytoplasm)
   Genes: G_WP_088138076__46__1 [WP_088138076.1] or G_WP_179215077__46__1 [WP_179215077.1] or G_WP_088139317__46__1 [WP_088139317.1] or G_WP_088142444__46__1 [WP_088142444.1]
   Rhea 11173, 11175; KEGG R00946; MetaNetX MNXR101481

5. Methionine adenosyltransferase, EC 2.5.1.6
   L-Methionine + ATP + H2O → Phosphate + S-Adenosyl-L-methionine + Diphosphate  (cytoplasm)
   Genes: G_WP_088143368__46__1 [WP_088143368.1]
   Rhea 21082, 21081; KEGG R00177; MetaNetX MNXR101407

6. L-amino acid N-acyltransferase
   Acetyl-CoA + L-Methionine ⇌ H+ + N-Acetylmethionine + CoA  (cytoplasm)
   Genes: G_WP_088138709__46__1 [WP_088138709.1]

7. Methionine oxidation 2 (spontaneous)
   L-Methionine + Hydrogen peroxide → H2O + L-methionine-R-sulfoxide  (cytoplasm)
   Genes: G_WP_256943320__46__1 [WP_256943320.1] or G_WP_059377489__46__1 [WP_059377489.1]
   MetaNetX MNXR138590

8. L-methionine-R-sulfoxide reductase, EC 1.8.4.14
   Reduced thioredoxin + L-methionine-R-sulfoxide → L-Methionine + Oxidized thioredoxin + H2O  (cytoplasm)
   Genes: G_WP_088138368__46__1 [WP_088138368.1] or G_WP_006218534__46__1 [WP_006218534.1] or (G_WP_088138368__46__1 [WP_088138368.1] and G_WP_006218534__46__1 [WP_006218534.1]) or G_WP_013394055__46__1 [WP_013394055.1]
   KEGG R07608; MetaNetX MNXR138594

9. S-adenosylhomocysteine nucleosidase, EC 3.2.2.9
   S-Adenosyl-L-homocysteine + H2O → S-Ribosyl-L-homocysteine + Adenine  (cytoplasm)
   Rhea 17806, 17808; KEGG R00194; MetaNetX MNXR95625

10. S-ribosylhomocysteine cleavage enzyme, EC 4.4.1.21
   S-Ribosyl-L-homocysteine → 4,5-dihydroxy-2,3-pentanedione + L-Homocysteine  (cytoplasm)
   Rhea 17754, 17753; KEGG R01291; MetaNetX MNXR104026

11. Autoinducer-2 kinase
   4,5-dihydroxy-2,3-pentanedione + ATP → H+ + ADP + (4S)-4-hydroxy-5-phosphonooxypentane-2,3-dione  (cytoplasm)
   Genes: G_WP_088138181__46__1 [WP_088138181.1]

12. Phospho-AI-2 isomerase
   (4S)-4-hydroxy-5-phosphonooxypentane-2,3-dione → 3-hydroxy-5-phosphonooxypentane-2,4-dione  (cytoplasm)

13. 3-hydroxy-2,4-pentadione 5-phosphate thiolase
   3-hydroxy-5-phosphonooxypentane-2,4-dione + CoA → Dihydroxyacetone phosphate + Acetyl-CoA  (cytoplasm)

14. 4,5-dihydroxy-2,3-pentanedione cyclization (spontaneous)
   4,5-dihydroxy-2,3-pentanedione → (2R,4S)-2-methyl-2,4-dihydroxydihydrofuran-3-one  (cytoplasm)
   Genes: none (spontaneous)
   Rhea 35157, 35158; MetaNetX MNXR97442

15. (2R,4S)-2-methyl-2,3,3,4-tetrahydroxytetrahydrofuran synthesis (spontaneous)
   (2R,4S)-2-methyl-2,4-dihydroxydihydrofuran-3-one + H2O → (2R,4S)-2-methyl-2,3,3,4-tetrahydroxytetrahydrofuran  (cytoplasm)
   Genes: none (spontaneous)
   Rhea 35161, 35162; MetaNetX MNXR101756

16. L-methionine-S-oxide reductase, EC 1.8.4.14, 1.8.4.13
   Reduced thioredoxin + L-Methionine Sulfoxide → L-Methionine + Oxidized thioredoxin + H2O  (cytoplasm)
   Genes: G_WP_088138368__46__1 [WP_088138368.1] or G_WP_006218534__46__1 [WP_006218534.1] or (G_WP_088138368__46__1 [WP_088138368.1] and G_WP_006218534__46__1 [WP_006218534.1]) or G_WP_013394055__46__1 [WP_013394055.1]
   KEGG R02025; MetaNetX MNXR101484

Genes: G_WP_088143368__46__1, G_WP_373557809__46__1, G_WP_088140347__46__1, G_WP_088138076__46__1, G_WP_179215077__46__1, G_WP_088139317__46__1, G_WP_088142444__46__1, G_WP_088138368__46__1, G_WP_006218534__46__1, G_WP_013394055__46__1, G_WP_088138181__46__1, G_WP_088138709__46__1, G_WP_088141513__46__1, G_WP_256943320__46__1, G_WP_059377489__46__1

Subsystem: Methionine Metabolism